AGORA2 Blautia nov ERR1022435: genome-scale metabolic model of Blautia nov ERR1022435 (version 2.01)
AGORA2 reconstructs the metabolism of human-associated microbes: drafts from KBase/ModelSEED refined with the DEMETER pipeline (Heinken et al. 2023, PMID 36658342).

The model has 1075 reactions, 997 metabolites and 763 genes. Metabolites by compartment: cytosol 885, extracellular space 112.

Subsystems (reactions, genes):
- Glycerophospholipid metabolism: 165, 24
- Exchange/demand reaction: 122, 128
- Transport, extracellular: 120, 129
- Fatty acid synthesis: 88, 7
- Nucleotide interconversion: 44, 35
- Cell wall biosynthesis: 39, 23
- Vitamin B12 metabolism: 25, 19
- Glycolysis/gluconeogenesis: 23, 34
- Folate metabolism: 22, 21
- Valine, leucine, and isoleucine metabolism: 20, 15
- Pyruvate metabolism: 19, 24
- Starch and sucrose metabolism: 19, 13
- Peptide metabolism: 18, 3
- NAD metabolism: 16, 13
- Pentose phosphate pathway: 16, 31
- Terpenoid backbone biosynthesis: 14, 10
- Arginine and proline metabolism: 13, 18
- Methionine and cysteine metabolism: 13, 17
- Ubiquinone and other terpenoid-quinone biosynthesis: 13, 0
- Glycine, serine, alanine, and threonine metabolism: 13, 13
- Pyrimidine catabolism: 13, 9
- Pyrimidine synthesis: 12, 18
- Purine synthesis: 11, 9
- Histidine metabolism: 11, 11
- Purine catabolism: 10, 15
- Aminosugar metabolism: 10, 10
- Vitamin B2 metabolism: 10, 11
- Phenylalanine metabolism: 10, 14
- Citric acid cycle: 10, 5
- Thiamine metabolism: 9, 12
- Urea cycle: 8, 8
- CoA synthesis: 8, 7
- Alanine and aspartate metabolism: 8, 10
- Tryptophan metabolism: 8, 7
- Vitamin B6 metabolism: 7, 4
- Lysine metabolism: 6, 7
- Galactose metabolism: 6, 10
- Pentose and glucuronate interconversions: 6, 5
- Reactions with no subsystem: 6, 15
- Wood-Ljungdahl Pathway: 6, 0
- Fructose and mannose metabolism: 6, 11
- Propanoate metabolism: 5, 8
- Heme synthesis: 5, 5
- Plant polysaccharide degradation: 5, 5
- Glutamate metabolism: 5, 11
- Nucleotide salvage pathway: 4, 3
- Biotin metabolism: 4, 7
- Cholesterol metabolism: 4, 3
- Inositol phosphate metabolism: 4, 2
- Unassigned: 4, 5
- Beta-alanine metabolism: 3, 1
- Sulfur metabolism: 3, 7
- Glyoxylate and dicarboxylate metabolism: 3, 6
- Tyrosine metabolism: 3, 6
- Butanoate metabolism: 2, 1
- Fatty acid oxidation: 2, 3
- Glutathione metabolism: 2, 3
- Nucleotide sugar metabolism: 2, 2
- Lipopolysaccharide biosynthesis: 2, 3
- tRNA Charging: 2, 2
- Benzoate degradation: 1, 1
- Tetrahydrobiopterin metabolism: 1, 1
- Squalene and cholesterol synthesis: 1, 1
- Oxidative phosphorylation: 1, 1
- Others: 1, 1
- Selenoamino acid metabolism: 1, 1
- Naphthalene degradation: 1, 1
- ROS detoxification: 1, 4